Lipopolysaccharide biosynthesis in Bacteroides thetaiotaomicron
Subsystem of Bacteroides thetaiotaomicron VPI-5482 (mmundy42/cobrababel), a genome-scale metabolic model of Bacteroides thetaiotaomicron. It holds 4 reactions and 5 genes.
The model file names no subsystems; reactions are grouped by the subsystem or pathway that their identifiers have in BiGG, VMH, KEGG or MetaCyc, so a group may be only a fragment of its pathway.

- CMP-3-deoxy-D-manno-octulosonate + KDO-lipid IV(A) ⇌ CMP + H+ + KDO(2)-lipid IV(A) in the cytosol. 3-deoxy-D-manno-octulosonic acid transferase (EC 2.4.99.13), no gene assigned.
- D-Arabinose 5-phosphate + H2O + Phosphoenolpyruvate ⇌ 3-Deoxy-D-manno-octulosonate 8-phosphate + phosphate in the cytosol. 3-deoxy-D-manno-octulosonic-acid 8-phosphate synthease, reversible (EC 2.5.1.55), encoded by 6666666.58896.peg.4609 [g377].
- Sedoheptulose 7-phosphate ⇌ D-Glycero-D-manno-heptose 7-phosphate in the cytosol. sedoheptulose 7-phosphate isomerase (reversible) (EC 5.3.1.-), encoded by 6666666.58896.peg.497 [g597].
- dTDP-4-dehydro-6-deoxy-L-mannose(2-) + H+ + NADPH ⇌ dTDP-L-rhamnose + NADP+ in the cytosol. dTDP-4-dehydrorhamnose reductase, reversible (EC 1.1.1.133), encoded by 6666666.58896.peg.487 [g620] or 6666666.58896.peg.762 [g621] or 6666666.58896.peg.1843 [g622].

Genes: 6666666.58896.peg.4609, 6666666.58896.peg.497, 6666666.58896.peg.487, 6666666.58896.peg.762, 6666666.58896.peg.1843